filtered-Reactions.tbl (DriesClose/Validation-PaRMMoSaHN): uracil degradation I (reductive)
Organism: an organism or community that the file does not name
3 reactions and 1 gene.

reaction | equation | compartment | EC | gene rule | PMID
rxn00720_c0: 5,6-Dihydrouracil:NADP+ oxidoreductase | NADP + Hydrouracil ⇌ H+ + NADPH + Uracil | cytosol | 1.3.1.2 | KDHFCO_06170 | -
rxn01028_c0: 5,6-Dihydrothymine:NADP+ oxidoreductase | NADP + Dihydrothymine ⇌ H+ + NADPH + Thymine | cytosol | 1.3.1.2 | KDHFCO_06170 | -
rxn11754_c0: 5,6-dihydro-5-fluorouracil:NADP+ 5-oxidoreductase | H+ + NADPH + 5-FU ⇌ NADP + 5-Fluorodihydrouracil | cytosol | 1.3.1.2 | KDHFCO_06170 | -